SRR22360815_bin.4 (ParkinsonLab/Chicken_microbiome): 6-hydroxymethyl-dihydropterin diphosphate biosynthesis IV (Plasmodium)
Organism: an organism or community that the file does not name
5 reactions and 1 gene.

1. GTP 7,8-8,9-dihydrolase (rxn00299_c0), EC 3.5.4.16
   H2O + GTP => 2 H+ + Formate + 7,8-Dihydroneopterin 3'-triphosphate  (cytosol)
   Genes: k141_112088_10849_11418

2. formamidopyrimidine nucleoside triphosphate amidohydrolase (rxn03419_c0), EC 3.5.4.16
   H2O + Formamidopyrimidine nucleoside triphosphate <=> H+ + Formate + 2,5-Diaminopyrimidine nucleoside triphosphate  (cytosol)
   Genes: k141_112088_10849_11418

3. 2,5-Diaminopyrimidine nucleoside triphosphate mutase (rxn03421_c0), EC 3.5.4.16
   2,5-Diaminopyrimidine nucleoside triphosphate <=> 2,5-Diamino-6-(5'-triphosphoryl-3',4'-trihydroxy-2'-oxopentyl)- amino-4-oxopyrimidine  (cytosol)
   Genes: k141_112088_10849_11418

4. 2-Amino-4-hydroxy-6-(erythro-1,2,3-trihydroxypropyl) dihydropteridine triphosphate hydrolase (rxn03174_c0), EC 3.5.4.16
   2,5-Diamino-6-(5'-triphosphoryl-3',4'-trihydroxy-2'-oxopentyl)- amino-4-oxopyrimidine => H2O + 7,8-Dihydroneopterin 3'-triphosphate  (cytosol)
   Genes: k141_112088_10849_11418

5. GTP 8,9-hydrolase (rxn00302_c0), EC 3.5.4.16
   H2O + GTP => H+ + Formamidopyrimidine nucleoside triphosphate  (cytosol)
   Genes: k141_112088_10849_11418